Path2Models BMID000000140756: Streptomycin biosynthesis
Organism: Bacteriovorax marinus (strain ATCC BAA-682 / DSM 15412 / SJ)
7 reactions and 14 genes.
The model assigns no subsystems; reactions are grouped by the KEGG pathway of their KEGG reaction, so a group may be only a fragment of its pathway. Arrows are two-way because the pipeline did not curate directions.

1. dTDP-6-deoxy-L-talose:NADP+ 4-oxidoreductase (MNXR19172_i), EC 1.1.1.133, 1.1.1.134
   H(+) + dTDP-4-dehydro-6-deoxy-L-mannose(2-) + NADPH <=> NADP(+) + dTDP-6-deoxy-beta-L-mannose  (intracellular)
   Genes: BMS_0170 or BMS_0988 or MetaCyc_GJBX_166_MONOMER

2. dTDP-4-dehydro-6-deoxy-D-glucose 3,5-epimerase (MNXR20325_i), EC 5.1.3.13
   dTDP-4-dehydro-6-deoxy-L-mannose(2-) <=> dTDP-4-dehydro-6-deoxy-alpha-D-glucose  (intracellular)
   Genes: BMS_0371

3. dTDPglucose 4,6-hydro-lyase (MNXR5009_i), EC 4.2.1.46
   H2O + dTDP-4-dehydro-6-deoxy-alpha-D-glucose <=> dTDP-alpha-D-glucose  (intracellular)
   Genes: BMS_0330 or BMS_1315 or MetaCyc_GJBX_321_MONOMER or MetaCyc_GJBX_357_MONOMER

4. dTTP:alpha-D-glucose-1-phosphate thymidylyltransferase (MNXR31449_i), EC 2.7.7.24, 2.7.7.33
   H(+) + diphosphate(3-) + dTDP-alpha-D-glucose <=> H(+) + dTTP(3-) + alpha-D-glucose 1-phosphate(2-)  (intracellular)
   Genes: BMS_0331 or MetaCyc_GJBX_322_MONOMER

5. alpha-D-Glucose 1-phosphate 1,6-phosphomutase (MNXR53829_i), EC 5.4.2.2, 5.4.2.5
   beta-D-glucose 6-phosphate(2-) <=> alpha-D-glucose 1-phosphate(2-)  (intracellular)
   Genes: BMS_2512

6. 1D-myo-inositol-3-phosphate lyase (isomerizing) (MNXR60386_i), EC 5.5.1.4
   beta-D-glucose 6-phosphate(2-) <=> 1D-myo-inositol 3-phosphate(2-)  (intracellular)

7. 1D-myo-Inositol 3-phosphate phosphohydrolase (MNXR3546_i), EC 3.1.3.25
   H2O + 1D-myo-inositol 3-phosphate(2-) <=> myo-inositol + phosphate  (intracellular)
   Genes: BMS_0612 or MetaCyc_GJBX_101_MONOMER or MetaCyc_GJBX_592_MONOMER

Genes: BMS_0612, MetaCyc_GJBX_101_MONOMER, MetaCyc_GJBX_592_MONOMER, BMS_0170, BMS_0988, MetaCyc_GJBX_166_MONOMER, BMS_0371, BMS_0330, BMS_1315, MetaCyc_GJBX_321_MONOMER, MetaCyc_GJBX_357_MONOMER, BMS_0331, MetaCyc_GJBX_322_MONOMER, BMS_2512